CoA synthesis in Loigolactobacillus coryniformis
Subsystem of Lactobacillus_coryniformis_subsp_coryniformis_CECT_5711 (opencobra/cobratoolbox), a genome-scale metabolic model of Loigolactobacillus coryniformis. It holds 11 reactions and 9 genes.

- Coenzyme A + apoprotein => proton + acyl carrier protein + adenosine 3',5'-bismonophosphate(4-) in the cytosol. acyl-carrier protein synthase (EC 2.7.8.7), encoded by g.25201.CDS.357 or g.25201.CDS.1103.
- ATP + (R)-Pantothenate => proton + ADP + D-4'-Phosphopantothenate in the cytosol. pantothenate kinase (EC 2.7.1.33), encoded by g.25201.CDS.1827 or g.25201.CDS.1827.
- ATP + L-cysteine + D-4'-Phosphopantothenate => proton + AMP + Diphosphate + N-((R)-4-Phosphopantothenoyl)-L-cysteine in the cytosol. phosphopantothenate-cysteine ligase (EC 6.3.2, 6.3.2.5), encoded by g.25201.CDS.926.
- proton + N-((R)-4-Phosphopantothenoyl)-L-cysteine => carbon dioxide + Pantetheine 4'-phosphate in the cytosol. phosphopantothenoylcysteine decarboxylase (EC 4.1.1.36), encoded by g.25201.CDS.926 and g.25201.CDS.926.
- proton + ATP + Pantetheine 4'-phosphate => Diphosphate + Dephospho-CoA in the cytosol. Phosphopantetheine adenylyltransferase (EC 2.7.7.3), encoded by g.25201.CDS.112.
- ATP + Dephospho-CoA => proton + Coenzyme A + ADP in the cytosol. dephospho-CoA kinase (EC 2.7.1.24), encoded by g.25201.CDS.1752.
- ATP + pantetheine <=> proton + ADP + Pantetheine 4'-phosphate in the cytosol. ATP:pantothenate 4-phosphotransferase Pantothenate and CoA biosynthesis EC:2.7.1.33, encoded by g.25201.CDS.1827.
- L-cysteine + CTP + D-4'-Phosphopantothenate => proton + Diphosphate + CMP + N-((R)-4-Phosphopantothenoyl)-L-cysteine in the cytosol. (R)-4-Phosphopantothenate:L-cysteine ligase EC:6.3.2.5, encoded by g.25201.CDS.926.
- 2-Dehydropantoate <=> 3-methyl-2-oxobutanoate + formaldehyde in the cytosol. 2 dehydropantoate formaldehyde lyase 3 methyl 2 oxobutanoate forming, encoded by g.25201.CDS.1045.
- Water + 3-methyl-2-oxobutanoate + 5,10-Methylenetetrahydrofolate => 2-Dehydropantoate + 5,6,7,8-Tetrahydrofolate in the cytosol. 3-methyl-2-oxobutanoate hydroxymethyltransferase (EC 2.1.2.11), encoded by g.25201.CDS.1045.
- proton + Nicotinamide adenine dinucleotide phosphate - reduced + 2-Dehydropantoate <=> Nicotinamide adenine dinucleotide phosphate + (R)-Pantoate in the cytosol. 2 dehydropantoate 2 reductase, encoded by g.25201.CDS.2269 or g.25201.CDS.843 or g.25201.CDS.843.

Genes: g.25201.CDS.1045, g.25201.CDS.357, g.25201.CDS.1103, g.25201.CDS.1752, g.25201.CDS.2269, g.25201.CDS.843, g.25201.CDS.1827, g.25201.CDS.926, g.25201.CDS.112